One subsystem of Model Exported from COBRA Toolbox (emilpaulitz/PCM), a genome-scale metabolic model of Arabidopsis thaliana: 8 reactions and 13 genes.

1. Isocitrate:NADP+ oxidoreductase (decarboxylating), EC 1.1.1.42
   NADP+ + Isocitrate ⇌ NADPH + CO2, carbon dioxide + alpha-Ketoglutarate, 2-Oxoglutarate  (chloroplast)
   Genes: LOC120080113 or lcl_NC_052354.1_prot_XP_038890600.1_537 or lcl_NC_052354.1_prot_XP_038890601.1_539 or lcl_NC_052360.1_prot_XP_038874477.1_1213 or lcl_NC_052360.1_prot_XP_038874478.1_1214

2. glutathione:NADP+ oxidoreductase, EC 1.8.1.7
   NADPH + H+, proton + Glutathione disulfide → NADP+ + 2 Glutathione  (chloroplast)
   Genes: LOC120086855 or lcl_NC_052357.1_prot_XP_038899601.1_1126

3. glutathione:hydrogen-peroxide oxidoreductase, EC 1.11.1.9
   Hydrogen peroxide + 2 Glutathione → 2 H2O, water + Glutathione disulfide  (chloroplast)
   Genes: GPX7 [At4g31870]
   Note: Imported from aragem model, gpr from Uniprot

4. L-cysteinylglycine dipeptidase, EC 3.4.11.1, 3.4.11.2, 3.4.11.23, 3.4.13.-
   H2O, water + Cys-Gly → Glycine + Cysteine  (chloroplast)
   Genes: AT4G30910 [At4g30910] or LAP2 [At4g30920]
   Note: Imported from aragem model, gpr from Uniprot

5. gamma-L-glutamyl-L-cysteine:glycine ligase (ADP-forming), EC 6.3.2.3
   Adenosine 5-triphosphate + Glycine + gamma-L-Glutamyl-L-cysteine → Adenosine 5-diphosphate + Orthophosphate + Glutathione + 2 H+, proton  (chloroplast)
   Genes: GSH2 [At5g27380]
   Note: Imported from aragem model, gpr from Uniprot

6. glutathione:dehydroascorbate oxidoreductase, EC 1.8.5.1
   2 Glutathione + Dehydroascorbate → Ascorbate + Glutathione disulfide  (chloroplast)
   Genes: DHAR3 [At5g16710]
   Note: Imported from aragem model, gpr from Uniprot

7. glutathione gamma-glutamylaminopeptidase, EC 3.4.19.13
   H2O, water + Glutathione → Glutamate + Cys-Gly  (chloroplast)
   Genes: unknown gene
   Note: Evidence and GPR from Uniprot or BRENDA

8. L-glutamate:L-cysteine gamma-ligase (ADP-forming), EC 6.3.2.2
   Adenosine 5-triphosphate + Glutamate + Cysteine → Adenosine 5-diphosphate + Orthophosphate + gamma-L-Glutamyl-L-cysteine  (chloroplast)
   Genes: LOC120067689

Subsystem: Glutathione metabolism